aa_id (SysBioChalmers/nomenclature-toolbox): Fructose and mannose metabolism
Organism: an organism or community that the file does not name
3 reactions and 4 genes.
The model file names no subsystems; reactions are grouped by the subsystem or pathway that their identifiers have in BiGG, VMH, KEGG or MetaCyc, so a group may be only a fragment of its pathway.

1. ATP:D-fructose-1-phosphate 6-phosphotransferase, EC 2.7.1.56
   ATP + D-fructose-1-phosphate <-> ADP + D-fructose-1,6-bisphosphate  (cytosol)
   Genes: (kb|g.84.peg.2031 or kb|g.84.peg.915) and (kb|g.84.peg.915)

2. D-Fructose 1-phosphate D-glyceraldehyde-3-phosphate-lyase, EC 4.1.2.13
   D-fructose-1-phosphate <-> Glycerone-phosphate + D-Glyceraldehyde  (cytosol)
   Genes: kb|g.84.peg.703

3. D-Mannose 6-phosphate 1,6-phosphomutase, EC 5.4.2.8
   D-mannose-6-phosphate <-> D-Mannose1-phosphate  (cytosol)
   Genes: kb|g.84.peg.490

Genes: kb|g.84.peg.2031, kb|g.84.peg.915, kb|g.84.peg.703, kb|g.84.peg.490